Lipopolysaccharide biosynthesis in Escherichia coli KTE71
Subsystem of AGORA2 Escherichia coli KTE71, a genome-scale metabolic model of Escherichia coli KTE71, version 2.01. It holds 31 reactions and 31 genes.

reaction | equation | compartment | EC | gene rule | PMID
Glucosyltransferase IV, reversible | hydrogenphosphate + Sucrose <=> D-Fructose + D-Glucose 1-phosphate | cytosol | 2.4.1.- | WP_000810491.1 | -
3-deoxy-D-manno-octulosonic-acid 8-phosphate synthease, reversible | D-Arabinose 5-phosphate + Water + Phosphoenolpyruvate <=> 3-Deoxy-D-manno-octulosonate 8-phosphate + hydrogenphosphate | cytosol | 2.5.1.55 | A1UE_RS15090 | -
3-deoxy-manno-octulosonate-8-phosphatase | Water + 3-Deoxy-D-manno-octulosonate 8-phosphate => 3-Deoxy-D-manno-2-octulosonate + hydrogenphosphate | cytosol | 3.1.3.45 | A1UE_RS03920 | -
3-deoxy-manno-octulosonate cytidylyltransferase | CTP + 3-Deoxy-D-manno-2-octulosonate => CMP-3-deoxy-D-manno-octulosonate + Diphosphate | cytosol | 2.7.7.38 | (A1UE_RS17230 or WP_000011603.1) or (WP_000922446.1 or A1UE_RS20680) | -
3-deoxy-D-manno-octulosonic acid transferase | CMP-3-deoxy-D-manno-octulosonate + KDO-lipid IV(A) <=> CMP + proton + KDO(2)-lipid IV(A) | cytosol | 2.4.99.13 | - | -
Endotoxin Synthesis (lauroyl transferase) | Dodecanoyl-ACP (n-C12:0ACP) + KDO(2)-lipid IV(A) => acyl carrier protein + KDO(2)-lipid IV(A) with laurate | cytosol | 2.3.1.- | A1UE_RS06730 or A1UE_RS08325 or A1UE_RS11195 or A1UE_RS15900 | -
Endotoxin Synthesis (myristoyl transferase) | KDO(2)-lipid IV(A) with laurate + Myristoyl-ACP (n-C14:0ACP) => acyl carrier protein + KDO(2)-lipid (A) | cytosol | 2.3.1.- | - | -
heptosyltransferase I (LPS core synthesis) | ADP-L-glycero-D-manno-heptose + KDO(2)-lipid (A) => ADP + proton + heptosyl-kdo2-lipidA | cytosol | 2.4.1.- | A1UE_RS01820 | -
heptosyltransferase II (LPS core synthesis) | ADP-L-glycero-D-manno-heptose + heptosyl-kdo2-lipidA => ADP + proton + heptosyl-heptosyl-kdo2-lipidA | cytosol | 2.4.1.- | A1UE_RS01825 | -
LPS heptose kinase I (LPS core synthesis) | ATP + heptosyl-heptosyl-kdo2-lipidA => ADP + proton + phospho-heptosyl-heptosyl-kdo2-lipidA | cytosol | 2.7.1.166 | A1UE_RS01780 | -
heptosyltransferase III (LPS core synthesis) | ADP-L-glycero-D-manno-heptose + phospho-heptosyl-heptosyl-kdo2-lipidA => ADP + proton + heptosyl-phospho-heptosyl-heptosyl-kdo2-lipidA | cytosol | 2.4.1.- | A1UE_RS01770 | -
LPS heptose kinase II (LPS core synthesis) | ATP + heptosyl-phospho-heptosyl-heptosyl-kdo2-lipidA => ADP + proton + phospho-heptosyl-phospho-heptosyl-heptosyl-kdo2-lipidA | cytosol | 2.7.1.167 | - | -
3-deoxy-D-manno-octulosonic acid transferase III (LPS core biosynthesis) | CMP-3-deoxy-D-manno-octulosonate + phospho-heptosyl-phospho-heptosyl-heptosyl-kdo2-lipidA => CMP + proton + kdo-phospho-heptosyl-phospho-heptosyl-heptosyl-kdo2-lipidA | cytosol | 2.4.99.12 | A1UE_RS01805 | -
rhamnosyltransferase I (LPS core biosynthesis) | dTDP-L-rhamnose + kdo-phospho-heptosyl-phospho-heptosyl-heptosyl-kdo2-lipidA => dTDP + proton + inner core oligosaccharide lipid A (E coli) | cytosol | 2.4.1.- | - | -
glucosyltransferase I (LPS core synthesis) | inner core oligosaccharide lipid A (E coli) + UDPglucose => glucosyl-inner core oligosaccharide lipid A + proton + UDP | cytosol | 2.4.1.- | A1UE_RS01775 | -
galactosyltransferase I (LPS core synthesis) | glucosyl-inner core oligosaccharide lipid A + UDPglucose => galactosyl-glucosyl-inner core oligosaccharide lipid A + proton + UDP | cytosol | 2.4.1.- | A1UE_RS01790 | -
glucosyltransferase II (LPS core synthesis) | galactosyl-glucosyl-inner core oligosaccharide lipid A + UDPglucose => glucosyl-galactosyl-glucosyl-inner core oligosaccharide lipid A + proton + UDP | cytosol | 2.4.1.- | A1UE_RS01785 | -
glucosyltransferase III (LPS core synthesis) | glucosyl-galactosyl-glucosyl-inner core oligosaccharide lipid A + UDPglucose => glucosyl-glucosyl-galactosyl-glucosyl-inner core oligosaccharide lipid A + proton + UDP | cytosol | 2.4.1.- | - | -
heptosyltransferase IV (LPS core synthesis) | ADP-L-glycero-D-manno-heptose + glucosyl-glucosyl-galactosyl-glucosyl-inner core oligosaccharide lipid A => ADP + core oligosaccharide lipid A + proton | cytosol | 2.4.1.56 | A1UE_RS01810 | -
3-deoxy-D-manno-octulosonic acid transferase | CMP-3-deoxy-D-manno-octulosonate + 2,3,23-Tetrakis(beta-hydroxymyristoyl)-D-glucosaminyl-1,6-beta-D-glucosamine 1,4-bisphosphate => CMP + proton + KDO-lipid IV(A) | cytosol | 2.4.99.12 | - | -
sedoheptulose 7-phosphate isomerase (reversible) | Sedoheptulose 7-phosphate <=> D-Glycero-D-manno-heptose 7-phosphate | cytosol | 5.3.1.- | - | -
D-glycero-D-manno-heptose 7-phosphate kinase | ATP + D-Glycero-D-manno-heptose 7-phosphate => ADP + D-Glycero-D-manno-heptose 1,7-bisphosphate + proton | cytosol | 2.7.1.167, 2.7.7.70 | - | -
D-glycero-D-manno-heptose 1,7-bisphosphate phosphatase | D-Glycero-D-manno-heptose 1,7-bisphosphate + Water => D-Glycero-D-manno-heptose 1-phosphate + hydrogenphosphate | cytosol | 3.1.3.82, 3.1.3.83 | A1UE_RS20550 or WP_001299673.1 | -
D-glycero-D-manno-hepose 1-phosphate adenyltransferase | ATP + D-Glycero-D-manno-heptose 1-phosphate + proton => ADP-D-glycero-D-manno-heptose + Diphosphate | cytosol | 2.7.1.167, 2.7.7.70 | - | -
ADP-D-glycero-D-manno-heptose epimerase | ADP-D-glycero-D-manno-heptose => ADP-L-glycero-D-manno-heptose | cytosol | 5.1.3.20 | A1UE_RS01830 | -
dTDP-4-dehydrorhamnose reductase, reversible | dTDP-4-dehydro-6-deoxy-L-mannose(2-) + proton + Nicotinamide adenine dinucleotide phosphate - reduced <=> dTDP-L-rhamnose + Nicotinamide adenine dinucleotide phosphate | cytosol | 1.1.1.133 | - | -
UDP-3-O-acetylglucosamine deacetylase | Water + UDP-3-O-(3-hydroxytetradecanoyl)-N-acetylglucosamine => Acetate + UDP-3-O-(3-hydroxytetradecanoyl)-D-glucosamine | cytosol | 3.5.1.108 | A1UE_RS21040 or WP_000595482.1 | -
UDP-3-O-(3-hydroxymyristoyl)glucosamine acyltransferase | (R)-3-Hydroxytetradecanoyl-[acyl-carrier protein] + UDP-3-O-(3-hydroxytetradecanoyl)-D-glucosamine => acyl carrier protein + proton + UDP-2,3-bis(3-hydroxytetradecanoyl)glucosamine | cytosol | 2.3.1.191 | A1UE_RS20660 | -
Lipid A disaccaride synthase | 2,3-Bis(3-hydroxytetradecanoyl)-beta-D-glucosaminyl 1-phosphate + UDP-2,3-bis(3-hydroxytetradecanoyl)glucosamine => proton + Lipid A Disaccharide + UDP | cytosol | 2.4.1.182 | A1UE_RS20645 or WP_000139654.1 | -
Tetraacyldisaccharide 4kinase | ATP + Lipid A Disaccharide => ADP + proton + 2,3,23-Tetrakis(beta-hydroxymyristoyl)-D-glucosaminyl-1,6-beta-D-glucosamine 1,4-bisphosphate | cytosol | 2.7.1.130 | WP_000570532.1 or A1UE_RS17245 | -
UDP-sugar hydrolase | Water + UDP-2,3-bis(3-hydroxytetradecanoyl)glucosamine => 2 proton + 2,3-Bis(3-hydroxytetradecanoyl)-beta-D-glucosaminyl 1-phosphate + UMP | cytosol | 3.6.1.45 | A1UE_RS19000 | -

Genes: A1UE_RS01830, A1UE_RS06730, A1UE_RS08325, A1UE_RS11195, A1UE_RS15900, A1UE_RS01790, A1UE_RS01775, A1UE_RS01785, WP_000810491.1, A1UE_RS20550, WP_001299673.1, A1UE_RS01780, A1UE_RS01820, A1UE_RS01825, A1UE_RS01770, A1UE_RS01810, A1UE_RS17230, WP_000011603.1, WP_000922446.1, A1UE_RS20680, A1UE_RS03920, A1UE_RS15090, A1UE_RS20645, WP_000139654.1, A1UE_RS01805, WP_000570532.1, A1UE_RS17245, A1UE_RS20660, A1UE_RS21040, WP_000595482.1, A1UE_RS19000